Nitrotoluene degradation in Parvibaculum lavamentivorans (strain DS-1 / DSM 13023 / NCIMB 13966)
Subsystem of Path2Models BMID000000141938, a genome-scale metabolic model of Parvibaculum lavamentivorans (strain DS-1 / DSM 13023 / NCIMB 13966). It holds 1 reaction and 3 genes.
The model assigns no subsystems; reactions are grouped by the KEGG pathway of their KEGG reaction, so a group may be only a fragment of its pathway. Arrows are two-way because the pipeline did not curate directions.

- 2,4-Diamino-6-nitrotoluene <-> 2,4-Diamino-6-hydroxylaminotoluene in the intracellular. R08034 (EC 1.12.7.2, 1.12.99.6, 1.2.7.1, 1.2.7.4, 1.2.99.2, 2.1.1.245), encoded by Plav_2708 or Plav_2960 or Plav_2962. KEGG R08034.